IMP synthesis in an organism or community that the file does not name
Subsystem of Model Exported from COBRA Toolbox (emilpaulitz/PCM), a genome-scale metabolic model of an organism or community that the file does not name. It holds 7 reactions and 7 genes.

reaction | equation | compartment | EC | gene rule | PMID
AICAR transformylase | 10-Formyltetrahydrofolate + 5-amino-1-(5-phospho-D-ribosyl)imidazole-4-carboxamide => 5,6,7,8-Tetrahydrofolate + 5-Formamidoimidazole-4-carboxamide ribotide | chloroplast | 2.1.2.3 | ATSus_1_2G34090 | -
PRAM_GAR lygase | Adenosine 5-triphosphate + Glycine + 5-phospho-beta-D-ribosylaminium => Adenosine 5-diphosphate + Orthophosphate + H+, proton + 5-phosphoribosylglycineamide | chloroplast | 6.3.4.13 | ATSus_1_1G18670 | -
MTHF_nfgar formyltransferase | 10-Formyltetrahydrofolate + 5-phosphoribosylglycineamide => H+, proton + 5,6,7,8-Tetrahydrofolate + 5-phosphoribosyl-formylglycinamide | chloroplast | 2.1.2.2 | ATSus_1_1G37900 | -
FGAM_L-glutamate amido-ligase | H2O, water + Adenosine 5-triphosphate + Glutamine + 5-phosphoribosyl-formylglycinamide => Adenosine 5-diphosphate + Orthophosphate + Glutamate + H+, proton + 5-phosphoribosyl-N-formyl glycineamidine | chloroplast | 6.3.5.3 | ATSus_1_1G66160 | -
2-Formamido-5-phospo-ribosyl acetamide cyclo-ligase | Adenosine 5-triphosphate + 5-phosphoribosyl-N-formyl glycineamidine => Adenosine 5-diphosphate + Orthophosphate + H+, proton + 5-Aminoimidazole ribonucleotide | chloroplast | 6.3.3.1 | ATSus_1_3G50760 | -
PIMCAR carboxy-lyase | CO2, carbon dioxide + 5-Aminoimidazole ribonucleotide => H+, proton + 5-amino-1-(5-phosphonato-D-ribosyl)imidazolium-4-carboxylate | chloroplast | 4.1.1.21 | ATSus_1_2G36620 | -
SAICAR synthetase | Adenosine 5-triphosphate + Aspartate + 5-amino-1-(5-phosphonato-D-ribosyl)imidazolium-4-carboxylate => Adenosine 5-diphosphate + Orthophosphate + 2 H+, proton + (2S)-2-[5-amino-1-(5-O-phosphonato-beta-D-ribosyl)imidazole-4-carboxamido]succinate | chloroplast | 6.3.2.6 | ATSus_1_3G30360 | -